Saccharomyces cerevisiae-M-839.6428285154686 (SandraCastilloPriego/CarveFungi): Nitrogen metabolism
Organism: Saccharomyces cerevisiae
3 reactions and 1 gene.
The model file names no subsystems; reactions are grouped by the subsystem or pathway that their identifiers have in BiGG, VMH, KEGG or MetaCyc, so a group may be only a fragment of its pathway.

1. carbonate hydro-lyase (carbon-dioxide-forming) (4.2.1.1)
   CO2 + H2O ⇌ H+ + hydrogencarbonate  (cytosol)
   Genes: NP_014362.3

2. carbonate hydro-lyase (carbon-dioxide-forming) (4.2.1.1)
   CO2 + H2O ⇌ H+ + hydrogencarbonate  (mitochondrion)

3. carbonate hydro-lyase (carbon-dioxide-forming) (4.2.1.1)
   CO2 + H2O ⇌ H+ + hydrogencarbonate  (nucleus)
   Genes: NP_014362.3